Glycerophospholipid metabolism in Acinetobacter baumannii AB 1595 8 (part 1 of 2)
Subsystem of AGORA2 Acinetobacter baumannii AB 1595 8, a genome-scale metabolic model of Acinetobacter baumannii AB 1595 8, version 2.01. It holds 182 reactions and 24 genes.

1. 14-methyl-hexa-decanoyl-ACP[acyl-carrier-protein] transferase, EC 2.3.1.180
   14-methyl-hexa-decanoyl-ACP + Coenzyme A <=> acyl carrier protein + fa12coa,Anteiso-C17:0 CoA Anteisoheptadecanoyl-CoA  (cytosol)
   Genes: B744_RS0108165 or B744_RS0109445

2. 2-methylbutanoyl-CoA[acyl-carrier-protein] transferase, EC 2.3.1.180
   2-methylbutanoyl-CoA(4-) + acyl carrier protein <=> 2-methylbutanoyl-ACP,2-methylbutyryl-ACP + Coenzyme A  (cytosol)
   Genes: B744_RS0108165 or B744_RS0109445

3. 12-methyl-tetra-decanoyl-ACP[acyl-carrier-protein] transferase, EC 2.3.1.180
   12-methyl-tetra-decanoyl-ACP + Coenzyme A <=> acyl carrier protein + fa4coa,Anteiso-C15:0 CoA Anteisopentadecanoyl-CoA  (cytosol)
   Genes: B744_RS0109445 or B744_RS0108165

4. 2-methylpropionyl-CoA[acyl-carrier-protein] transferase, EC 2.3.1.180
   acyl carrier protein + isobutyryl-CoA(4-) <=> 2-methylpropionyl-ACP,isobutyryl-ACP + Coenzyme A  (cytosol)
   Genes: B744_RS0108165 or B744_RS0109445

5. 14-methyl-pentadecanoyl-ACP[acyl-carrier-protein] transferase, EC 2.3.1.180
   14-methyl-pentadecanoyl-ACP + Coenzyme A <=> acyl carrier protein + fa6coa,Iso-C16:0 CoA Isohexadecanoyl-CoA  (cytosol)
   Genes: B744_RS0109445 or B744_RS0108165

6. 15-methyl-hexa-decanoyl-ACP[acyl-carrier-protein] transferase, EC 2.3.1.180
   15-methyl-hexa-decanoyl-ACP + Coenzyme A <=> acyl carrier protein + fa11coa, Iso-C17:0 CoA Isoheptadecanoyl-CoA  (cytosol)
   Genes: B744_RS0108165 or B744_RS0109445

7. 13-methyl-tetra-decanoyl-ACP[acyl-carrier-protein] transferase, EC 2.3.1.180
   13-methyl-tetra-decanoyl-ACP + Coenzyme A <=> acyl carrier protein + fa3coa,Iso-C15:0 CoA Isopentadecanoyl-CoA  (cytosol)
   Genes: B744_RS0108165 or B744_RS0109445

8. 12-methyl-tridecanoyl-ACP[acyl-carrier-protein] transferase, EC 2.3.1.180
   12-methyl-tridecanoyl-ACP + Coenzyme A <=> acyl carrier protein + fa1coa,Iso-C14:0 CoA Isotetradecanoyl-CoA  (cytosol)
   Genes: B744_RS0108165 or B744_RS0109445

9. 3-methylbutanoyl-CoA[acyl-carrier-protein] transferase, EC 2.3.1.180
   acyl carrier protein + Isovaleryl-CoA <=> 3-methylbutanoyl-ACP,isovaleryl-ACP + Coenzyme A  (cytosol)
   Genes: B744_RS0109445 or B744_RS0108165

10. hexadecanoyl-ACP[acyl-carrier-protein] transferase, EC 2.3.1.180
   Coenzyme A + Palmitoyl-ACP (n-C16:0ACP) <=> acyl carrier protein + Palmitoyl-CoA (n-C16:0CoA)  (cytosol)
   Genes: B744_RS0108165 or B744_RS0109445

11. stearyl-ACP[acyl-carrier-protein] transferase, EC 2.3.1.180
   Coenzyme A + Octadecanoyl-ACP (n-C18:0ACP) <=> acyl carrier protein + Stearoyl-CoA (n-C18:0CoA)  (cytosol)
   Genes: B744_RS0109445 or B744_RS0108165

12. tetradecanoyl-ACP[acyl-carrier-protein] transferase, EC 2.3.1.180
   Coenzyme A + Myristoyl-ACP (n-C14:0ACP) <=> acyl carrier protein + Tetradecanoyl-CoA (n-C14:0CoA)  (cytosol)
   Genes: B744_RS0109445 or B744_RS0108165

13. myristoyl-1-acylglycerol-3-phosphate O-acyltransferase, EC 2.3.1.51
   1-tetradecanoyl-sn-glycerol 3-phosphate + Tetradecanoyl-CoA (n-C14:0CoA) => Coenzyme A + 1,2-ditetradecanoyl-sn-glycerol 3-phosphate  (cytosol)
   Genes: B744_RS0119365 or B744_RS0100135

14. CDP-diacylglycerol synthetase (n-C14:0), EC 2.7.7.41
   CTP + proton + 1,2-ditetradecanoyl-sn-glycerol 3-phosphate => CDP-1,2-ditetradecanoylglycerol + Diphosphate  (cytosol)
   Genes: B744_RS0104360

15. Phosphatidylglycerol synthase (n-C14:0), EC 2.7.8.5
   CDP-1,2-ditetradecanoylglycerol + Glycerol 3-phosphate => CMP + proton + Phosphatidylglycerophosphate (ditetradecanoyl, n-C14:0)  (cytosol)
   Genes: B744_RS0103035

16. phosphatidylglycerol phosphate phosphatase (n-C14:0), EC 3.1.3.27
   Water + Phosphatidylglycerophosphate (ditetradecanoyl, n-C14:0) => Phosphatidylglycerol (ditetradecanoyl, n-C14:0) + hydrogenphosphate  (cytosol)
   Genes: B744_RS0107095

17. myristoyl-cardiolipin synthase, EC 2.7.8.-
   2 Phosphatidylglycerol (ditetradecanoyl, n-C14:0) <=> cardiolipin (tetratetradecanoyl, n-C14:0) + Glycerol  (cytosol)
   Genes: B744_RS0101715 or B744_RS0100130

18. palmitoyl-cardiolipin synthase, EC 2.7.8.-
   2 Phosphatidylglycerol (dihexadecanoyl, n-C16:0) <=> cardiolipin (tetrahexadecanoyl, n-C16:0) + Glycerol  (cytosol)
   Genes: B744_RS0101715 or B744_RS0100130

19. stearoyl-cardiolipin synthase, EC 2.7.8.-
   2 Phosphatidylglycerol (dioctadecanoyl, n-C18:0) <=> cardiolipin (tetraoctadecanoyl, n-C18:0) + Glycerol  (cytosol)
   Genes: B744_RS0100130 or B744_RS0101715

20. anteisopentadecanoyl-cardiolipin synthase, EC 2.7.8.-
   2 Phosphatidylglycerol (12-methyl-tetradecanoyl, anteiso-C15) <=> cardiolipin (12-methyl-tetradecanoyl, anteiso-C15) + Glycerol  (cytosol)
   Genes: B744_RS0101715 or B744_RS0100130

21. anteisoheptadecanoyl-cardiolipin synthase, EC 2.7.8.-
   2 Phosphatidylglycerol (14-methyl-hexadecanoyl, anteiso-C17) <=> cardiolipin (14-methyl-hexadecanoyl, anteiso-C17) + Glycerol  (cytosol)
   Genes: B744_RS0101715 or B744_RS0100130

22. isotetradecanoyl-cardiolipin synthase, EC 2.7.8.-
   2 Phosphatidylglycerol (12-methyltridecanoyl, iso-C14) <=> cardiolipin (12-methyl-tridecanoyl, iso-C14) + Glycerol  (cytosol)
   Genes: B744_RS0100130 or B744_RS0101715

23. isopentadecanoyl-cardiolipin synthase, EC 2.7.8.-
   2 Phosphatidylglycerol (13-methyltetradecanoyl, iso-C15) <=> cardiolipin (13-methyl-tetradecanoyl, iso-C15) + Glycerol  (cytosol)
   Genes: B744_RS0100130 or B744_RS0101715

24. isohexadecanoyl-cardiolipin synthase, EC 2.7.8.-
   2 Phosphatidylglycerol (14-methylpentadecanoyl, iso-C16) <=> cardiolipin (14-methyl-pentadecanoyl, iso-C16) + Glycerol  (cytosol)
   Genes: B744_RS0100130 or B744_RS0101715

25. isoheptadecanoyl-cardiolipin synthase, EC 2.7.8.-
   2 Phosphatidylglycerol (15-methyl-hexadecanoyl, iso-C17) <=> cardiolipin (15-methyl-hexadecanoyl, iso-C17) + Glycerol  (cytosol)
   Genes: B744_RS0101715 or B744_RS0100130

26. Glycerol Kinase, EC 2.7.1.30
   ATP + Glycerol => ADP + Glycerol 3-phosphate + proton  (cytosol)
   Genes: B744_RS0106000

27. glycerol-3-phosphate acyltransferase (C12:0), EC 2.3.1.15
   Dodecanoyl-ACP (n-C12:0ACP) + Glycerol 3-phosphate => 1-acyl-sn-glycerol 3-phosphate(2-) + acyl carrier protein  (cytosol)
   Genes: B744_RS0113185

28. 1-tetradecanoyl-sn-glycerol 3-phosphate O-acyltransferase (n-C12:0), EC 2.3.1.51
   1-acyl-sn-glycerol 3-phosphate(2-) + Dodecanoyl-ACP (n-C12:0ACP) => acyl carrier protein + 1,2-didodecanoyl-sn-glycerol 3-phosphate  (cytosol)
   Genes: B744_RS0119365 or B744_RS0100135

29. CDP-diacylglycerol synthetase (n-C12:0), EC 2.7.7.41
   CTP + proton + 1,2-didodecanoyl-sn-glycerol 3-phosphate => CDP-1,2-didodecanoylglycerol + Diphosphate  (cytosol)
   Genes: B744_RS0104360

30. Phosphatidylglycerol synthase (n-C12:0), EC 2.7.8.5
   CDP-1,2-didodecanoylglycerol + Glycerol 3-phosphate => CMP + proton + Phosphatidylglycerophosphate (didodecanoyl, n-C12:0)  (cytosol)
   Genes: B744_RS0103035

31. phosphatidylglycerol phosphate phosphatase (n-C14:0), EC 3.1.3.27
   Water + Phosphatidylglycerophosphate (didodecanoyl, n-C12:0) => Phosphatidylglycerol (didodecanoyl, n-C12:0) + hydrogenphosphate  (cytosol)
   Genes: B744_RS0107095

32. Phosphatidylserine syntase (n-C12:0), EC 2.7.8.8
   CDP-1,2-didodecanoylglycerol + L-serine => CMP + proton + phosphatidylserine (didodecanoyl, n-C12:0)  (cytosol)
   Genes: B744_RS0115165

33. Phosphatidylserine decarboxylase (n-C12:0), EC 4.1.1.65
   proton + phosphatidylserine (didodecanoyl, n-C12:0) => Carbon dioxide + phosphatidylethanolamine (didodecanoyl, n-C12:0)  (cytosol)
   Genes: B744_RS0107155

34. Lysophospholipase L1 (2-acylglycerophosphotidate, n-C12:0), EC 3.1.1.5
   1-acyl-sn-glycerol 3-phosphate(2-) + Water => laurate + Glycerol 3-phosphate + proton  (cytosol)
   Genes: B744_RS0102670 or B744_RS0101890 or B744_RS0119710 or B744_RS0113850

35. glycerol-3-phosphate acyltransferase (C14:0), EC 2.3.1.15
   Glycerol 3-phosphate + Myristoyl-ACP (n-C14:0ACP) => 1-tetradecanoyl-sn-glycerol 3-phosphate + acyl carrier protein  (cytosol)
   Genes: B744_RS0113185

36. 1-tetradecanoyl-sn-glycerol 3-phosphate O-acyltransferase (n-C14:0), EC 2.3.1.51
   1-tetradecanoyl-sn-glycerol 3-phosphate + Myristoyl-ACP (n-C14:0ACP) => acyl carrier protein + 1,2-ditetradecanoyl-sn-glycerol 3-phosphate  (cytosol)
   Genes: B744_RS0119365 or B744_RS0100135

37. Lysophospholipase L1 (2-acylglycerophosphotidate, n-C14:0), EC 3.1.1.5
   1-tetradecanoyl-sn-glycerol 3-phosphate + Water => Glycerol 3-phosphate + proton + tetradecanoate (n-C14:0)  (cytosol)
   Genes: B744_RS0102670 or B744_RS0101890 or B744_RS0119710 or B744_RS0113850

38. glycerol-3-phosphate acyltransferase (C14:1), EC 2.3.1.15
   Glycerol 3-phosphate + cis-tetradec-7-enoyl-[acyl-carrier protein] (n-C14:1) => 1-tetradec-7-enoyl-sn-glycerol 3-phosphate + acyl carrier protein  (cytosol)
   Genes: B744_RS0113185

39. 1-tetradec-7-enoyl-sn-glycerol 3-phosphate O-acyltransferase (n-C14:1), EC 2.3.1.51
   1-tetradec-7-enoyl-sn-glycerol 3-phosphate + cis-tetradec-7-enoyl-[acyl-carrier protein] (n-C14:1) => acyl carrier protein + 1,2-ditetradec-7-enoyl-sn-glycerol 3-phosphate  (cytosol)
   Genes: B744_RS0119365 or B744_RS0100135

40. CDP-diacylglycerol synthetase (n-C14:1), EC 2.7.7.41
   CTP + proton + 1,2-ditetradec-7-enoyl-sn-glycerol 3-phosphate => CDP-1,2-ditetradec-7-enoylglycerol + Diphosphate  (cytosol)
   Genes: B744_RS0104360

41. Phosphatidylglycerol synthase (n-C14:1), EC 2.7.8.5
   CDP-1,2-ditetradec-7-enoylglycerol + Glycerol 3-phosphate => CMP + proton + Phosphatidylglycerophosphate (ditetradec-7-enoyl, n-C14:1)  (cytosol)
   Genes: B744_RS0103035

42. phosphatidylglycerol phosphate phosphatase (n-C14:1), EC 3.1.3.27
   Water + Phosphatidylglycerophosphate (ditetradec-7-enoyl, n-C14:1) => Phosphatidylglycerol (ditetradec-7-enoyl, n-C14:1) + hydrogenphosphate  (cytosol)
   Genes: B744_RS0107095

43. Phosphatidylserine syntase (n-C14:1), EC 2.7.8.8
   CDP-1,2-ditetradec-7-enoylglycerol + L-serine => CMP + proton + phosphatidylserine (ditetradec-7-enoyl, n-C14:1)  (cytosol)
   Genes: B744_RS0115165

44. Phosphatidylserine decarboxylase (n-C14:1), EC 4.1.1.65
   proton + phosphatidylserine (ditetradec-7-enoyl, n-C14:1) => Carbon dioxide + phosphatidylethanolamine (ditetradec-7-enoyl, n-C14:1)  (cytosol)
   Genes: B744_RS0107155

45. Lysophospholipase L1 (2-acylglycerophosphotidate, n-C14:1), EC 3.1.1.5
   1-tetradec-7-enoyl-sn-glycerol 3-phosphate + Water => Glycerol 3-phosphate + proton + tetradecenoate (n-C14:1)  (cytosol)
   Genes: B744_RS0102670 or B744_RS0113850 or B744_RS0119710 or B744_RS0101890

46. glycerol-3-phosphate acyltransferase (C16:0), EC 2.3.1.15
   Glycerol 3-phosphate + Palmitoyl-ACP (n-C16:0ACP) => 1-hexadecanoyl-sn-glycerol 3-phosphate + acyl carrier protein  (cytosol)
   Genes: B744_RS0113185

47. palmitoyl-1-acylglycerol-3-phosphate O-acyltransferase, EC 2.3.1.51
   1-hexadecanoyl-sn-glycerol 3-phosphate + Palmitoyl-CoA (n-C16:0CoA) => Coenzyme A + 1,2-dihexadecanoyl-sn-glycerol 3-phosphate  (cytosol)
   Genes: B744_RS0119365 or B744_RS0100135

48. CDP-diacylglycerol synthetase (n-C16:0), EC 2.7.7.41
   CTP + proton + 1,2-dihexadecanoyl-sn-glycerol 3-phosphate => CDP-1,2-dihexadecanoylglycerol + Diphosphate  (cytosol)
   Genes: B744_RS0104360

49. Phosphatidylglycerol synthase (n-C16:0), EC 2.7.8.5
   CDP-1,2-dihexadecanoylglycerol + Glycerol 3-phosphate => CMP + proton + Phosphatidylglycerophosphate (dihexadecanoyl, n-C16:0)  (cytosol)
   Genes: B744_RS0103035

50. phosphatidylglycerol phosphate phosphatase (n-C16:0), EC 3.1.3.27
   Water + Phosphatidylglycerophosphate (dihexadecanoyl, n-C16:0) => Phosphatidylglycerol (dihexadecanoyl, n-C16:0) + hydrogenphosphate  (cytosol)
   Genes: B744_RS0107095

51. Phosphatidylserine syntase (n-C16:0), EC 2.7.8.8
   CDP-1,2-dihexadecanoylglycerol + L-serine => CMP + proton + phosphatidylserine (dihexadecanoyl, n-C16:0)  (cytosol)
   Genes: B744_RS0115165

52. Phosphatidylserine decarboxylase (n-C16:0), EC 4.1.1.65
   proton + phosphatidylserine (dihexadecanoyl, n-C16:0) => Carbon dioxide + phosphatidylethanolamine (dihexadecanoyl, n-C16:0)  (cytosol)
   Genes: B744_RS0107155

53. 1-hexadecanoyl-sn-glycerol 3-phosphate O-acyltransferase (n-C16:0), EC 2.3.1.51
   1-hexadecanoyl-sn-glycerol 3-phosphate + Palmitoyl-ACP (n-C16:0ACP) => acyl carrier protein + 1,2-dihexadecanoyl-sn-glycerol 3-phosphate  (cytosol)
   Genes: B744_RS0100135 or B744_RS0119365

54. Lysophospholipase L1 (2-acylglycerophosphotidate, n-C16:0), EC 3.1.1.5
   1-hexadecanoyl-sn-glycerol 3-phosphate + Water => Glycerol 3-phosphate + proton + Hexadecanoate (n-C16:0)  (cytosol)
   Genes: B744_RS0113850 or B744_RS0101890 or B744_RS0119710 or B744_RS0102670

55. glycerol-3-phosphate acyltransferase (C16:1), EC 2.3.1.15
   Glycerol 3-phosphate + cis-hexadec-9-enoyl-[acyl-carrier protein] (n-C16:1) => 1-hexadec-9-enoyl-sn-glycerol 3-phosphate + acyl carrier protein  (cytosol)
   Genes: B744_RS0113185

56. 1-hexadec-7-enoyl-sn-glycerol 3-phosphate O-acyltransferase (n-C16:1), EC 2.3.1.51
   1-hexadec-9-enoyl-sn-glycerol 3-phosphate + cis-hexadec-9-enoyl-[acyl-carrier protein] (n-C16:1) => acyl carrier protein + 1,2-dihexadec-9-enoyl-sn-glycerol 3-phosphate  (cytosol)
   Genes: B744_RS0119365 or B744_RS0100135

57. CDP-diacylglycerol synthetase (n-C16:1), EC 2.7.7.41
   CTP + proton + 1,2-dihexadec-9-enoyl-sn-glycerol 3-phosphate => CDP-1,2-dihexadec-9-enoylglycerol + Diphosphate  (cytosol)
   Genes: B744_RS0104360

58. Phosphatidylglycerol synthase (n-C16:1), EC 2.7.8.5
   CDP-1,2-dihexadec-9-enoylglycerol + Glycerol 3-phosphate => CMP + proton + Phosphatidylglycerophosphate (dihexadec-9-enoyl, n-C16:1)  (cytosol)
   Genes: B744_RS0103035

59. phosphatidylglycerol phosphate phosphatase (n-C16:1), EC 3.1.3.27
   Water + Phosphatidylglycerophosphate (dihexadec-9-enoyl, n-C16:1) => Phosphatidylglycerol (dihexadec-9-enoyl, n-C16:1) + hydrogenphosphate  (cytosol)
   Genes: B744_RS0107095

60. Phosphatidylserine syntase (n-C16:1), EC 2.7.8.8
   CDP-1,2-dihexadec-9-enoylglycerol + L-serine => CMP + proton + phosphatidylserine (dihexadec-9-enoyl, n-C16:1)  (cytosol)
   Genes: B744_RS0115165

61. Phosphatidylserine decarboxylase (n-C16:1), EC 4.1.1.65
   proton + phosphatidylserine (dihexadec-9-enoyl, n-C16:1) => Carbon dioxide + phosphatidylethanolamine (dihexadec-9enoyl, n-C16:1)  (cytosol)
   Genes: B744_RS0107155

62. Lysophospholipase L1 (2-acylglycerophosphotidate, n-C16:1), EC 3.1.1.5
   1-hexadec-9-enoyl-sn-glycerol 3-phosphate + Water => Glycerol 3-phosphate + proton + Hexadecenoate (n-C16:1)  (cytosol)
   Genes: B744_RS0102670 or B744_RS0101890 or B744_RS0119710 or B744_RS0113850

63. glycerol-3-phosphate acyltransferase (C18:0), EC 2.3.1.15
   Glycerol 3-phosphate + Octadecanoyl-ACP (n-C18:0ACP) => 1-octadecanoyl-sn-glycerol 3-phosphate + acyl carrier protein  (cytosol)
   Genes: B744_RS0113185

64. stearoyl-1-acylglycerol-3-phosphate O-acyltransferase, EC 2.3.1.51
   1-octadecanoyl-sn-glycerol 3-phosphate + Stearoyl-CoA (n-C18:0CoA) => Coenzyme A + 1,2-dioctadecanoyl-sn-glycerol 3-phosphate  (cytosol)
   Genes: B744_RS0119365 or B744_RS0100135

65. CDP-diacylglycerol synthetase (n-C18:0), EC 2.7.7.41
   CTP + proton + 1,2-dioctadecanoyl-sn-glycerol 3-phosphate => CDP-1,2-dioctadecanoylglycerol + Diphosphate  (cytosol)
   Genes: B744_RS0104360

66. Phosphatidylglycerol synthase (n-C18:0), EC 2.7.8.5
   CDP-1,2-dioctadecanoylglycerol + Glycerol 3-phosphate => CMP + proton + Phosphatidylglycerophosphate (dioctadecanoyl, n-C18:0)  (cytosol)
   Genes: B744_RS0103035

67. phosphatidylglycerol phosphate phosphatase (n-C18:0), EC 3.1.3.27
   Water + Phosphatidylglycerophosphate (dioctadecanoyl, n-C18:0) => Phosphatidylglycerol (dioctadecanoyl, n-C18:0) + hydrogenphosphate  (cytosol)
   Genes: B744_RS0107095

68. Phosphatidylserine syntase (n-C18:0), EC 2.7.8.8
   CDP-1,2-dioctadecanoylglycerol + L-serine => CMP + proton + phosphatidylserine (dioctadecanoyl, n-C18:0)  (cytosol)
   Genes: B744_RS0115165

69. Phosphatidylserine decarboxylase (n-C18:0), EC 4.1.1.65
   proton + phosphatidylserine (dioctadecanoyl, n-C18:0) => Carbon dioxide + phosphatidylethanolamine (dioctadecanoyl, n-C18:0)  (cytosol)
   Genes: B744_RS0107155

70. 1-octadecanoyl-sn-glycerol 3-phosphate O-acyltransferase (n-C18:0), EC 2.3.1.51
   1-octadecanoyl-sn-glycerol 3-phosphate + Octadecanoyl-ACP (n-C18:0ACP) => acyl carrier protein + 1,2-dioctadecanoyl-sn-glycerol 3-phosphate  (cytosol)
   Genes: B744_RS0100135 or B744_RS0119365

71. Lysophospholipase L1 (2-acylglycerophosphotidate, n-C18:0), EC 3.1.1.5
   1-octadecanoyl-sn-glycerol 3-phosphate + Water => Glycerol 3-phosphate + proton + octadecanoate (n-C18:0)  (cytosol)
   Genes: B744_RS0113850 or B744_RS0101890 or B744_RS0119710 or B744_RS0102670

72. glycerol-3-phosphate acyltransferase (C18:1), EC 2.3.1.15
   Glycerol 3-phosphate + cis-octadec-11-enoyl-[acyl-carrier protein] (n-C18:1) => 1-octadec-11-enoyl-sn-glycerol 3-phosphate + acyl carrier protein  (cytosol)
   Genes: B744_RS0113185

73. 1-octadec-7-enoyl-sn-glycerol 3-phosphate O-acyltransferase (n-C18:1), EC 2.3.1.51
   1-octadec-11-enoyl-sn-glycerol 3-phosphate + cis-octadec-11-enoyl-[acyl-carrier protein] (n-C18:1) => acyl carrier protein + 1,2-dioctadec-11-enoyl-sn-glycerol 3-phosphate  (cytosol)
   Genes: B744_RS0100135 or B744_RS0119365

74. CDP-diacylglycerol synthetase (n-C18:1), EC 2.7.7.41
   CTP + proton + 1,2-dioctadec-11-enoyl-sn-glycerol 3-phosphate => CDP-1,2-dioctadec-11-enoylglycerol + Diphosphate  (cytosol)
   Genes: B744_RS0104360

75. Phosphatidylglycerol synthase (n-C18:1), EC 2.7.8.5
   CDP-1,2-dioctadec-11-enoylglycerol + Glycerol 3-phosphate => CMP + proton + Phosphatidylglycerophosphate (dioctadec-11-enoyl, n-C18:1)  (cytosol)
   Genes: B744_RS0103035

76. phosphatidylglycerol phosphate phosphatase (n-C18:1), EC 3.1.3.27
   Water + Phosphatidylglycerophosphate (dioctadec-11-enoyl, n-C18:1) => Phosphatidylglycerol (dioctadec-11-enoyl, n-C18:1) + hydrogenphosphate  (cytosol)
   Genes: B744_RS0107095

77. Phosphatidylserine syntase (n-C18:1), EC 2.7.8.8
   CDP-1,2-dioctadec-11-enoylglycerol + L-serine => CMP + proton + phosphatidylserine (dioctadec-11-enoyl, n-C18:1)  (cytosol)
   Genes: B744_RS0115165

78. Phosphatidylserine decarboxylase (n-C18:1), EC 4.1.1.65
   proton + phosphatidylserine (dioctadec-11-enoyl, n-C18:1) => Carbon dioxide + phosphatidylethanolamine (dioctadec-11-enoyl, n-C18:1)  (cytosol)
   Genes: B744_RS0107155

79. Lysophospholipase L1 (2-acylglycerophosphotidate, n-C18:1), EC 3.1.1.5
   1-octadec-11-enoyl-sn-glycerol 3-phosphate + Water => Glycerol 3-phosphate + proton + octadecenoate (n-C18:1)  (cytosol)
   Genes: B744_RS0102670 or B744_RS0113850 or B744_RS0101890 or B744_RS0119710

80. anteisopentadecanoyl-glycerol-3-phosphate O-acyltransferase, EC 2.3.1.15
   fa4coa,Anteiso-C15:0 CoA Anteisopentadecanoyl-CoA + Glycerol 3-phosphate + proton => 1-anteisopentadecanoyl-sn-glycerol 3-phosphate (12-methyl-tetradecanoyl, anteiso-C15) + Coenzyme A  (cytosol)
   Genes: B744_RS0113185

81. anteisopentadecanoyl-1-acylglycerol-3-phosphate O-acyltransferase, EC 2.3.1.51
   1-anteisopentadecanoyl-sn-glycerol 3-phosphate (12-methyl-tetradecanoyl, anteiso-C15) + fa4coa,Anteiso-C15:0 CoA Anteisopentadecanoyl-CoA => Coenzyme A + proton + 1,2-dianteisopentadecanoyl-sn-glycerol 3-phosphate (12-methyl-tetradecanoyl, anteiso-C15)  (cytosol)
   Genes: B744_RS0119365 or B744_RS0100135

82. anteisopentadecanoyl-phosphatidate cytidylyltransferase, EC 2.7.7.41
   CTP + proton + 1,2-dianteisopentadecanoyl-sn-glycerol 3-phosphate (12-methyl-tetradecanoyl, anteiso-C15) => CDP-1,2-dianteisopentadecanoylglycerol (12-methyl-tetradecanoyl, anteiso-C15) + Diphosphate  (cytosol)
   Genes: B744_RS0104360

83. anteisopentadecanoyl-CDPdiacylglycerolsn-glycerol-3-phosphate 3-phosphatidyltransferase, EC 2.7.8.5
   CDP-1,2-dianteisopentadecanoylglycerol (12-methyl-tetradecanoyl, anteiso-C15) + Glycerol 3-phosphate => CMP + proton + Phosphatidylglycerophosphate (12-methyl-tetradecanoyl, anteiso-C15)  (cytosol)
   Genes: B744_RS0103035

84. anteisopentadecanoyl-Phosphatidylglycerophosphate phosphohydrolase, EC 3.1.3.27
   Water + Phosphatidylglycerophosphate (12-methyl-tetradecanoyl, anteiso-C15) => Phosphatidylglycerol (12-methyl-tetradecanoyl, anteiso-C15) + hydrogenphosphate  (cytosol)
   Genes: B744_RS0107095

85. anteisopentadecanoyl-CDPdiacylglycerol-serine O-phosphatidyltransferase, EC 2.7.8.8
   CDP-1,2-dianteisopentadecanoylglycerol (12-methyl-tetradecanoyl, anteiso-C15) + L-serine => CMP + proton + Phosphatidylserine (12-methyl-tetradecanoyl, anteiso-C15)  (cytosol)
   Genes: B744_RS0115165

86. anteisopentadecanoyl-phosphatidylserine decarboxylase, EC 4.1.1.65
   proton + Phosphatidylserine (12-methyl-tetradecanoyl, anteiso-C15) => Carbon dioxide + Phosphatidylethanolamine (12-methyl-tetradecanoyl, anteiso-C15)  (cytosol)
   Genes: B744_RS0107155

87. anteisoheptadecanoyl-glycerol-3-phosphate O-acyltransferase, EC 2.3.1.15
   fa12coa,Anteiso-C17:0 CoA Anteisoheptadecanoyl-CoA + Glycerol 3-phosphate => 1-anteisoheptadecanoyl-sn-glycerol 3-phosphate (14-methyl-hexadecanoyl, anteiso-C17) + Coenzyme A  (cytosol)
   Genes: B744_RS0113185

88. anteisoheptadecanoyl-1-acylglycerol-3-phosphate O-acyltransferase, EC 2.3.1.51
   1-anteisoheptadecanoyl-sn-glycerol 3-phosphate (14-methyl-hexadecanoyl, anteiso-C17) + fa12coa,Anteiso-C17:0 CoA Anteisoheptadecanoyl-CoA => Coenzyme A + 1,2-dianteisoheptadecanoyl-sn-glycerol 3-phosphate (14-methyl-hexadecanoyl, anteiso-C17)  (cytosol)
   Genes: B744_RS0100135 or B744_RS0119365

89. anteisoheptadecanoyl-phosphatidate cytidylyltransferase, EC 2.7.7.41
   CTP + proton + 1,2-dianteisoheptadecanoyl-sn-glycerol 3-phosphate (14-methyl-hexadecanoyl, anteiso-C17) => CDP-1,2-dianteisoheptadecanoylglycerol (14-methyl-hexadecanoyl, anteiso-C17) + Diphosphate  (cytosol)
   Genes: B744_RS0104360

90. anteisoheptadecanoyl-CDPdiacylglycerolsn-glycerol-3-phosphate 3-phosphatidyltransferase, EC 2.7.8.5
   CDP-1,2-dianteisoheptadecanoylglycerol (14-methyl-hexadecanoyl, anteiso-C17) + Glycerol 3-phosphate => CMP + proton + Phosphatidylglycerophosphate (14-methyl-hexadecanoyl, anteiso-C17)  (cytosol)
   Genes: B744_RS0103035

91. anteisoheptadecanoyl-Phosphatidylglycerophosphate phosphohydrolase, EC 3.1.3.27
   Water + Phosphatidylglycerophosphate (14-methyl-hexadecanoyl, anteiso-C17) => Phosphatidylglycerol (14-methyl-hexadecanoyl, anteiso-C17) + hydrogenphosphate  (cytosol)
   Genes: B744_RS0107095

92. anteisoheptadecanoyl-CDPdiacylglycerol-serine O-phosphatidyltransferase, EC 2.7.8.8
   CDP-1,2-dianteisoheptadecanoylglycerol (14-methyl-hexadecanoyl, anteiso-C17) + L-serine => CMP + proton + Phosphatidylserine (14-methyl-hexadecanoyl, anteiso-C17)  (cytosol)
   Genes: B744_RS0115165

93. anteisoheptadecanoyl-phosphatidylserine decarboxylase, EC 4.1.1.65
   proton + Phosphatidylserine (14-methyl-hexadecanoyl, anteiso-C17) => Carbon dioxide + Phosphatidylethanolamine (14-methyl-hexadecanoyl, anteiso-C17)  (cytosol)
   Genes: B744_RS0107155

94. isotetradecanoyl-glycerol-3-phosphate O-acyltransferase, EC 2.3.1.15
   Glycerol 3-phosphate + proton + fa1coa,Iso-C14:0 CoA Isotetradecanoyl-CoA => 1-isotetradecanoyl-sn-glycerol 3-phosphate (12-methyl-tridecanoyl, iso-C14) + Coenzyme A  (cytosol)
   Genes: B744_RS0113185

95. isotetradecanoyl-1-acylglycerol-3-phosphate O-acyltransferase, EC 2.3.1.51
   1-isotetradecanoyl-sn-glycerol 3-phosphate (12-methyl-tridecanoyl, iso-C14) + fa1coa,Iso-C14:0 CoA Isotetradecanoyl-CoA => Coenzyme A + proton + 1,2-diisotetradecanoyl-sn-glycerol 3-phosphate (12-methyl-tridecanoyl, iso-C14)  (cytosol)
   Genes: B744_RS0119365 or B744_RS0100135